Pathway: Biosynthesis of cofactors - Chlorobium chlorochromatii
KEGG pathway cch01240
Organism: Chlorobium chlorochromatii (Prokaryotes > Bacteria > Chlorobiota > Chlorobium)
Derived from the reference map by orthology, which does not show that the pathway is active here.
Class: Pathway map

Menaquinone biosynthesis, chorismate (+ polyprenyl-PP) => menaquinol (module M00116, complete in this genome)
(1) Chorismate <=> Isochorismate (R01717, EC 5.4.4.2). Catalysed by menaquinone-specific isochorismate synthase: Cag_1701.
(2) Isochorismate => 2-Succinyl-5-enolpyruvyl-6-hydroxy-3-cyclohexene-1-carboxylate. Isochorismate + 2-Oxoglutarate <=> 2-Succinyl-5-enolpyruvyl-6-hydroxy-3-cyclohexene-1-carboxylate + CO2 (R08165, EC 2.2.1.9). Catalysed by 2-succinyl-5-enolpyruvyl-6-hydroxy-3-cyclohexene-1-carboxylate synthase: Cag_1700.
(3) 2-Succinyl-5-enolpyruvyl-6-hydroxy-3-cyclohexene-1-carboxylate => (1R,6R)-6-Hydroxy-2-succinylcyclohexa-2,4-diene-1-carboxylate. 2-Succinyl-5-enolpyruvyl-6-hydroxy-3-cyclohexene-1-carboxylate <=> (1R,6R)-6-Hydroxy-2-succinylcyclohexa-2,4-diene-1-carboxylate + Pyruvate (R08166, EC 4.2.99.20). Catalysed by 2-succinyl-6-hydroxy-2,4-cyclohexadiene-1-carboxylate synthase: Cag_1720.
(4) (1R,6R)-6-Hydroxy-2-succinylcyclohexa-2,4-diene-1-carboxylate => 2-Succinylbenzoate. 2-Succinylbenzoate + H2O <=> (1R,6R)-6-Hydroxy-2-succinylcyclohexa-2,4-diene-1-carboxylate (R04031, EC 4.2.1.113). Catalysed by o-succinylbenzoate synthase: Cag_1718.
(5) 2-Succinylbenzoate => 2-Succinylbenzoyl-CoA. ATP + 2-Succinylbenzoate + CoA <=> AMP + Diphosphate + 2-Succinylbenzoyl-CoA (R04030, EC 6.2.1.26). Catalysed by o-succinylbenzoate---CoA ligase: Cag_1672.
(6) 2-Succinylbenzoyl-CoA => 1,4-Dihydroxy-2-naphthoyl-CoA. 2-Succinylbenzoyl-CoA <=> 1,4-Dihydroxy-2-naphthoyl-CoA + H2O (R07263, EC 4.1.3.36). Catalysed by naphthoate synthase: Cag_1719.
(7) 1,4-Dihydroxy-2-naphthoyl-CoA => 1,4-Dihydroxy-2-naphthoate. 1,4-Dihydroxy-2-naphthoyl-CoA + H2O <=> 1,4-Dihydroxy-2-naphthoate + CoA (R07262, EC 3.1.2.28). Catalysed by 1,4-dihydroxy-2-naphthoyl-CoA hydrolase: Cag_0930.
(8) 1,4-Dihydroxy-2-naphthoate + all-trans-Polyprenyl diphosphate => Demethylmenaquinol. all-trans-Polyprenyl diphosphate + 1,4-Dihydroxy-2-naphthoate <=> Demethylmenaquinol + Diphosphate + CO2 (R10757, EC 2.5.1.74). Catalysed by 1,4-dihydroxy-2-naphthoate polyprenyltransferase: Cag_0943.
(9) Demethylmenaquinol => Menaquinol. Demethylmenaquinol + S-Adenosyl-L-methionine <=> Menaquinol + S-Adenosyl-L-homocysteine (R09736, EC 2.1.1.163). Catalysed by demethylmenaquinone methyltransferase / 2-methoxy-6-polyprenyl-1,4-benzoquinol methylase: Cag_0560.

Pyrimidine ribonucleotide biosynthesis, UMP => UDP/UTP,CDP/CTP (module M00052, complete in this genome)
(1) UMP <=> UDP. ATP + UMP <=> ADP + UDP (R00158, EC 2.7.4.22). Catalysed by uridylate kinase: Cag_1646.
(2) UDP <=> UTP. ATP + UDP <=> ADP + UTP (R00156, EC 2.7.4.6). Catalysed by nucleoside-diphosphate kinase: Cag_0204.
(3) UTP => CTP. ATP + UTP + Ammonia <=> ADP + Orthophosphate + CTP (R00571, EC 6.3.4.2). Catalysed by CTP synthase: Cag_0090. Alternatively: ATP + UTP + L-Glutamine + H2O <=> ADP + Orthophosphate + CTP + L-Glutamate (R00573, EC 6.3.4.2). Catalysed by CTP synthase: Cag_0090.
(4) CTP <=> CDP. ATP + CDP <=> ADP + CTP (R00570, EC 2.7.4.6). Catalysed by nucleoside-diphosphate kinase: Cag_0204.

NAD biosynthesis, aspartate => quinolinate => NAD (module M00115, complete in this genome)
(1) L-Aspartate => Iminoaspartate. L-Aspartate + Oxygen <=> Iminoaspartate + Hydrogen peroxide (R00481, EC 1.4.3.16). Catalysed by L-aspartate oxidase: Cag_1159.
(2) Iminoaspartate => Quinolinate. Quinolinate + 2 H2O + Orthophosphate <=> Iminoaspartate + Glycerone phosphate (R04292, EC 2.5.1.72). Catalysed by quinolinate synthase: Cag_1168.
(3) Quinolinate => Nicotinate D-ribonucleotide. Nicotinate D-ribonucleotide + Diphosphate + CO2 <=> Quinolinate + 5-Phospho-alpha-D-ribose 1-diphosphate (R03348, EC 2.4.2.19). Catalysed by nicotinate-nucleotide pyrophosphorylase (carboxylating): Cag_0234.
(4) Nicotinate D-ribonucleotide => Deamino-NAD+. ATP + Nicotinate D-ribonucleotide <=> Diphosphate + Deamino-NAD+ (R03005, EC 2.7.7.18). Catalysed by nicotinate-nucleotide adenylyltransferase: Cag_0069.
(5) Deamino-NAD+ => NAD+. ATP + Deamino-NAD+ + Ammonia <=> AMP + Diphosphate + NAD+ (R00189, EC 6.3.1.5). Catalysed by NAD+ synthase: Cag_1279.

Coenzyme A biosynthesis, pantothenate => CoA (module M00120, complete in this genome)
(1) Pantothenate => D-4'-Phosphopantothenate. ATP + Pantothenate <=> ADP + D-4'-Phosphopantothenate (R03018, EC 2.7.1.33). Catalysed by type III pantothenate kinase: Cag_1218.
(2) D-4'-Phosphopantothenate => (R)-4'-Phosphopantothenoyl-L-cysteine. CTP + D-4'-Phosphopantothenate + L-Cysteine <=> CMP + Diphosphate + (R)-4'-Phosphopantothenoyl-L-cysteine (R04231, EC 6.3.2.5). Catalysed by phosphopantothenoylcysteine decarboxylase / phosphopantothenate---cysteine ligase: Cag_1614.
(3) (R)-4'-Phosphopantothenoyl-L-cysteine => Pantetheine 4'-phosphate. (R)-4'-Phosphopantothenoyl-L-cysteine <=> Pantetheine 4'-phosphate + CO2 (R03269, EC 4.1.1.36). Catalysed by phosphopantothenoylcysteine decarboxylase / phosphopantothenate---cysteine ligase: Cag_1614.
(4) Pantetheine 4'-phosphate => Dephospho-CoA. ATP + Pantetheine 4'-phosphate <=> Diphosphate + Dephospho-CoA (R03035, EC 2.7.7.3). Catalysed by pantetheine-phosphate adenylyltransferase: Cag_1439.
(5) Dephospho-CoA => CoA. ATP + Dephospho-CoA <=> ADP + CoA (R00130, EC 2.7.1.24). Catalysed by dephospho-CoA kinase: Cag_0965.

Biotin biosynthesis, pimeloyl-ACP/CoA => biotin (module M00123, complete in this genome)
(1) Pimeloyl-[acyl-carrier protein] => 8-Amino-7-oxononanoate. Pimeloyl-[acyl-carrier protein] + L-Alanine <=> 8-Amino-7-oxononanoate + Acyl-carrier protein + CO2 (R10124, EC 2.3.1.47). Catalysed by 8-amino-7-oxononanoate synthase: Cag_0079, Cag_0226.
(2) New starting compound: Pimeloyl-CoA => 8-Amino-7-oxononanoate. Pimeloyl-CoA + L-Alanine <=> 8-Amino-7-oxononanoate + CoA + CO2 (R03210, EC 2.3.1.47). Catalysed by 8-amino-7-oxononanoate synthase: Cag_0079, Cag_0226.
(3) 8-Amino-7-oxononanoate => 7,8-Diaminononanoate. S-Adenosyl-L-methionine + 8-Amino-7-oxononanoate <=> S-Adenosyl-4-methylthio-2-oxobutanoate + 7,8-Diaminononanoate (R03231, EC 2.6.1.62). Catalysed by adenosylmethionine---8-amino-7-oxononanoate aminotransferase: Cag_0083.
(4) 7,8-Diaminononanoate => Dethiobiotin. ATP + 7,8-Diaminononanoate + CO2 <=> ADP + Orthophosphate + Dethiobiotin (R03182, EC 6.3.3.3). Catalysed by dethiobiotin synthetase: Cag_0082.
(5) Dethiobiotin => Biotin. Dethiobiotin + Sulfur donor + 2 S-Adenosyl-L-methionine + 2 e- + 2 H+ <=> Biotin + 2 L-Methionine + 2 5'-Deoxyadenosine (R01078, EC 2.8.1.6). Catalysed by biotin synthase: Cag_0078.

Adenine ribonucleotide biosynthesis, IMP => ADP,ATP (module M00049, complete in this genome)
(1) IMP => N6-(1,2-Dicarboxyethyl)-AMP. GTP + IMP + L-Aspartate <=> GDP + Orthophosphate + N6-(1,2-Dicarboxyethyl)-AMP (R01135, EC 6.3.4.4). Catalysed by adenylosuccinate synthase: Cag_1816.
(2) N6-(1,2-Dicarboxyethyl)-AMP => AMP. N6-(1,2-Dicarboxyethyl)-AMP <=> Fumarate + AMP (R01083, EC 4.3.2.2). Catalysed by adenylosuccinate lyase: Cag_1139.
(3) AMP => ADP. ATP + AMP <=> 2 ADP (R00127, EC 2.7.4.3). Catalysed by adenylate kinase: Cag_0827.
(4) ADP => ATP. ATP + NDP <=> ADP + Nucleoside triphosphate (R00331, EC 2.7.4.6). Catalysed by nucleoside-diphosphate kinase: Cag_0204.

Heme biosynthesis, plants and bacteria, glutamate => heme (module M00121, partly present)
(1) L-Glutamate => L-Glutamyl-tRNA(Glu). tRNA(Glu) + L-Glutamate + ATP <=> L-Glutamyl-tRNA(Glu) + Diphosphate + AMP (R05578, EC 6.1.1.17). Catalysed by glutamyl-tRNA synthetase: Cag_0392.
(2) L-Glutamyl-tRNA(Glu) => (S)-4-Amino-5-oxopentanoate. L-Glutamyl-tRNA(Glu) + NADPH + H+ <=> (S)-4-Amino-5-oxopentanoate + tRNA(Glu) + NADP+ (R04109, EC 1.2.1.70). Catalysed by glutamyl-tRNA reductase: Cag_1516.
(3) (S)-4-Amino-5-oxopentanoate => 5-Aminolevulinate. 5-Aminolevulinate <=> (S)-4-Amino-5-oxopentanoate (R02272, EC 5.4.3.8). Catalysed by glutamate-1-semialdehyde 2,1-aminomutase: Cag_1968.
(4) 5-Aminolevulinate => Porphobilinogen. 2 5-Aminolevulinate <=> Porphobilinogen + 2 H2O (R00036, EC 4.2.1.24). Catalysed by porphobilinogen synthase: Cag_1520.
(5) Porphobilinogen => Hydroxymethylbilane. 4 Porphobilinogen + H2O <=> Hydroxymethylbilane + 4 Ammonia (R00084, EC 2.5.1.61). Catalysed by hydroxymethylbilane synthase: Cag_1515.
(6) Hydroxymethylbilane => Uroporphyrinogen III. Hydroxymethylbilane <=> Uroporphyrinogen III + H2O (R03165, EC 4.2.1.75). Catalysed by uroporphyrinogen-III synthase: Cag_1514.
(7) Uroporphyrinogen III => Coproporphyrinogen III. Uroporphyrinogen III <=> Coproporphyrinogen III + 4 CO2 (R03197, EC 4.1.1.37). Catalysed by uroporphyrinogen decarboxylase: Cag_0130.
(8) Coproporphyrinogen III => Protoporphyrinogen IX. Coproporphyrinogen III + 2 S-Adenosyl-L-methionine <=> Protoporphyrinogen IX + 2 CO2 + 2 L-Methionine + 2 5'-Deoxyadenosine (R06895, EC 1.3.98.3). Catalysed by oxygen-independent coproporphyrinogen III oxidase: Cag_0285.
(9) Protoporphyrinogen IX => Protoporphyrin. Protoporphyrinogen IX + 3 Oxygen <=> Protoporphyrin + 3 Hydrogen peroxide (R03222, EC 1.3.3.4). Catalysed by protoporphyrinogen/coproporphyrinogen III oxidase: Cag_0248.
(10) Protoporphyrin => Heme. Reaction R00310. No gene is listed for this step.

Cobalamin biosynthesis, cobyrinate a,c-diamide => cobalamin (module M00122, partly present)
(1) Cob(II)yrinate a,c diamide => Adenosyl cobyrinate a,c diamide. 2 ATP + 2 Cob(II)yrinate a,c diamide + [Reduced NADPH---hemoprotein reductase] <=> 2 Triphosphate + 2 Adenosyl cobyrinate a,c diamide + [Oxidized NADPH---hemoprotein reductase] (R12184, EC 2.5.1.17). Catalysed by cob(I)alamin adenosyltransferase: Cag_0753.
(2) Adenosyl cobyrinate a,c diamide => Adenosyl cobyrinate hexaamide. Adenosyl cobyrinate a,c diamide + 4 L-Glutamine + 4 ATP + 4 H2O <=> Adenosyl cobyrinate hexaamide + 4 L-Glutamate + 4 Orthophosphate + 4 ADP (R05225, EC 6.3.5.10). Catalysed by adenosylcobyric acid synthase: Cag_1012.
(3) Adenosyl cobyrinate hexaamide => Adenosyl cobinamide. ATP + Adenosyl cobyrinate hexaamide + (R)-1-Aminopropan-2-ol <=> ADP + Orthophosphate + Adenosyl cobinamide (R07302, EC 6.3.1.10). Catalysed by adenosylcobinamide-phosphate synthase: Cag_0757.
(4) Adenosyl cobinamide => Adenosyl cobinamide phosphate. Adenosyl cobinamide + ATP <=> Adenosyl cobinamide phosphate + ADP (R05221, EC 2.7.1.156). Catalysed by adenosylcobinamide kinase / adenosylcobinamide-phosphate guanylyltransferase: Cag_0846. Alternatively: Adenosyl cobinamide + GTP <=> Adenosyl cobinamide phosphate + GDP (R06558, EC 2.7.1.156). Catalysed by adenosylcobinamide kinase / adenosylcobinamide-phosphate guanylyltransferase: Cag_0846.
* Alternative to steps 3-4: Adenosyl cobyrinate hexaamide => Adenosyl cobinamide phosphate. Adenosyl cobyrinate hexaamide + D-1-Aminopropan-2-ol O-phosphate + ATP <=> Adenosyl cobinamide phosphate + ADP + Orthophosphate (R06529, EC 6.3.1.10). Catalysed by adenosylcobinamide-phosphate synthase: Cag_0757.
(5) Adenosyl cobinamide phosphate => Adenosine-GDP-cobinamide. Adenosyl cobinamide phosphate + GTP <=> Adenosine-GDP-cobinamide + Diphosphate (R05222, EC 2.7.7.62). Catalysed by adenosylcobinamide kinase / adenosylcobinamide-phosphate guanylyltransferase: Cag_0846.
(6) New starting compound: Dimethylbenzimidazole => N1-(5-Phospho-alpha-D-ribosyl)-5,6-dimethylbenzimidazole. Nicotinate D-ribonucleotide + Dimethylbenzimidazole <=> Nicotinate + N1-(5-Phospho-alpha-D-ribosyl)-5,6-dimethylbenzimidazole + H+ (R04148, EC 2.4.2.21). Catalysed by nicotinate-nucleotide--dimethylbenzimidazole phosphoribosyltransferase: Cag_1058.
(7) N1-(5-Phospho-alpha-D-ribosyl)-5,6-dimethylbenzimidazole => alpha-Ribazole. Reaction R04594. No gene is listed for this step.
(8) Adenosine-GDP-cobinamide + alpha-Ribazole => Cobamide coenzyme. Cobamide coenzyme + GMP <=> Adenosine-GDP-cobinamide + alpha-Ribazole (R05223, EC 2.7.8.26). Catalysed by adenosylcobinamide-GDP ribazoletransferase: Cag_1057.

Riboflavin biosynthesis, plants and bacteria, GTP => riboflavin/FMN/FAD (module M00125, partly present)
(1) GTP => 2,5-Diamino-6-(5-phospho-D-ribosylamino)pyrimidin-4(3H)-one. GTP + 4 H2O <=> Formate + 2,5-Diamino-6-(5-phospho-D-ribosylamino)pyrimidin-4(3H)-one + 2 Orthophosphate (R00425, EC 3.5.4.25). Catalysed by 3,4-dihydroxy 2-butanone 4-phosphate synthase / GTP cyclohydrolase II: Cag_1788.
(2) 2,5-Diamino-6-(5-phospho-D-ribosylamino)pyrimidin-4(3H)-one => 5-Amino-6-(5'-phosphoribosylamino)uracil. 2,5-Diamino-6-(5-phospho-D-ribosylamino)pyrimidin-4(3H)-one + H2O <=> 5-Amino-6-(5'-phosphoribosylamino)uracil + Ammonia (R03459, EC 3.5.4.26). Catalysed by diaminohydroxyphosphoribosylaminopyrimidine deaminase / 5-amino-6-(5-phosphoribosylamino)uracil reductase: Cag_0623.
(3) 5-Amino-6-(5'-phosphoribosylamino)uracil => 5-Amino-6-(5'-phospho-D-ribitylamino)uracil. 5-Amino-6-(5'-phospho-D-ribitylamino)uracil + NADP+ <=> 5-Amino-6-(5'-phosphoribosylamino)uracil + NADPH + H+ (R03458, EC 1.1.1.193). Catalysed by diaminohydroxyphosphoribosylaminopyrimidine deaminase / 5-amino-6-(5-phosphoribosylamino)uracil reductase: Cag_0623.
(4) 5-Amino-6-(5'-phospho-D-ribitylamino)uracil => 5-Amino-6-(1-D-ribitylamino)uracil. Reaction R07280. No gene is listed for this step.
(5) New starting compound: D-Ribulose 5-phosphate => L-3,4-Dihydroxybutan-2-one 4-phosphate. D-Ribulose 5-phosphate <=> L-3,4-Dihydroxybutan-2-one 4-phosphate + Formate (R07281, EC 4.1.99.12). Catalysed by 3,4-dihydroxy 2-butanone 4-phosphate synthase / GTP cyclohydrolase II: Cag_1788.
(6) 5-Amino-6-(1-D-ribitylamino)uracil + L-3,4-Dihydroxybutan-2-one 4-phosphate => 6,7-Dimethyl-8-(D-ribityl)lumazine. 5-Amino-6-(1-D-ribitylamino)uracil + L-3,4-Dihydroxybutan-2-one 4-phosphate <=> 6,7-Dimethyl-8-(D-ribityl)lumazine + 2 H2O + Orthophosphate (R04457, EC 2.5.1.78). Catalysed by 6,7-dimethyl-8-ribityllumazine synthase: Cag_0132.
(7) 6,7-Dimethyl-8-(D-ribityl)lumazine => Riboflavin. 2 6,7-Dimethyl-8-(D-ribityl)lumazine <=> Riboflavin + 5-Amino-6-(1-D-ribitylamino)uracil (R00066, EC 2.5.1.9). Catalysed by riboflavin synthase: Cag_0625.
(8) Riboflavin => FMN. ATP + Riboflavin <=> ADP + FMN (R00549, EC 2.7.1.26). Catalysed by riboflavin kinase / FMN adenylyltransferase: Cag_1459.
(9) FMN => FAD. ATP + FMN <=> Diphosphate + FAD (R00161, EC 2.7.7.2). Catalysed by riboflavin kinase / FMN adenylyltransferase: Cag_1459.

Pimeloyl-ACP biosynthesis, BioC-BioH pathway, malonyl-ACP => pimeloyl-ACP (module M00572, partly present)
(1) Malonyl-[acyl-carrier protein] => Malonyl-[acp] methyl ester. S-Adenosyl-L-methionine + Malonyl-[acyl-carrier protein] <=> S-Adenosyl-L-homocysteine + Malonyl-[acp] methyl ester (R09543, EC 2.1.1.197). Catalysed by malonyl-CoA O-methyltransferase: Cag_0081.
(2) Malonyl-[acp] methyl ester => 3-Ketoglutaryl-[acp] methyl ester. Malonyl-[acp] methyl ester + Malonyl-[acyl-carrier protein] <=> 3-Ketoglutaryl-[acp] methyl ester + CO2 + Acyl-carrier protein (R10115, EC 2.3.1.179). Catalysed by 3-oxoacyl-[acyl-carrier-protein] synthase II: Cag_1660.
(3) 3-Ketoglutaryl-[acp] methyl ester => 3-Hydroxyglutaryl-[acp] methyl ester. 3-Ketoglutaryl-[acp] methyl ester + NADPH + H+ <=> 3-Hydroxyglutaryl-[acp] methyl ester + NADP+ (R10116, EC 1.1.1.100). Catalysed by 3-oxoacyl-[acyl-carrier protein] reductase: Cag_1662.
(4) 3-Hydroxyglutaryl-[acp] methyl ester => Enoylglutaryl-[acp] methyl ester. Reaction R10117. No gene is listed for this step.
(5) Enoylglutaryl-[acp] methyl ester => Glutaryl-[acp] methyl ester. Enoylglutaryl-[acp] methyl ester + NADPH + H+ <=> Glutaryl-[acp] methyl ester + NADP+ (R10118, EC 1.3.1.10). Catalysed by enoyl-[acyl-carrier protein] reductase I: Cag_1411.
(6) Glutaryl-[acp] methyl ester => 3-Ketopimeloyl-[acp] methyl ester. Glutaryl-[acp] methyl ester + Malonyl-[acyl-carrier protein] <=> 3-Ketopimeloyl-[acp] methyl ester + CO2 + Acyl-carrier protein (R10119, EC 2.3.1.179). Catalysed by 3-oxoacyl-[acyl-carrier-protein] synthase II: Cag_1660.
(7) 3-Ketopimeloyl-[acp] methyl ester => 3-Hydroxypimeloyl-[acp] methyl ester. 3-Ketopimeloyl-[acp] methyl ester + NADPH + H+ <=> 3-Hydroxypimeloyl-[acp] methyl ester + NADP+ (R10120, EC 1.1.1.100). Catalysed by 3-oxoacyl-[acyl-carrier protein] reductase: Cag_1662.
(8) 3-Hydroxypimeloyl-[acp] methyl ester => Enoylpimeloyl-[acp] methyl ester. Reaction R10121. No gene is listed for this step.
(9) Enoylpimeloyl-[acp] methyl ester => Pimeloyl-[acyl-carrier protein] methyl ester. Enoylpimeloyl-[acp] methyl ester + NADPH + H+ <=> Pimeloyl-[acyl-carrier protein] methyl ester + NADP+ (R10122, EC 1.3.1.10). Catalysed by enoyl-[acyl-carrier protein] reductase I: Cag_1411.
(10) Pimeloyl-[acyl-carrier protein] methyl ester => Pimeloyl-[acyl-carrier protein]. Pimeloyl-[acyl-carrier protein] methyl ester + H2O <=> Pimeloyl-[acyl-carrier protein] + Methanol (R09725, EC 3.1.1.85). Catalysed by pimeloyl-[acyl-carrier protein] methyl ester esterase: Cag_0080.

Siroheme biosynthesis, glutamyl-tRNA => siroheme (module M00846, partly present)
(1) L-Glutamyl-tRNA(Glu) => (S)-4-Amino-5-oxopentanoate. Reaction R04109 (Cag_1516), as in step 2 of module M00121.
(2) (S)-4-Amino-5-oxopentanoate => 5-Aminolevulinate. Reaction R02272 (Cag_1968), as in step 3 of module M00121.
(3) 5-Aminolevulinate => Porphobilinogen. Reaction R00036 (Cag_1520), as in step 4 of module M00121.
(4) Porphobilinogen => Hydroxymethylbilane. Reaction R00084 (Cag_1515), as in step 5 of module M00121.
(5) Hydroxymethylbilane => Uroporphyrinogen III. Reaction R03165 (Cag_1514), as in step 6 of module M00121.
(6) Uroporphyrinogen III => Precorrin 2. 2 S-Adenosyl-L-methionine + Uroporphyrinogen III <=> 2 S-Adenosyl-L-homocysteine + Precorrin 2 (R03194, EC 2.1.1.107). Catalysed by uroporphyrin-III C-methyltransferase: Cag_1942.
(7) Precorrin 2 => Sirohydrochlorin. Precorrin 2 + NAD+ <=> Sirohydrochlorin + NADH + H+ (R03947, EC 1.3.1.76). Catalysed by precorrin-2 dehydrogenase: Cag_1943.
(8) Sirohydrochlorin => Siroheme. Reaction R02864. No gene is listed for this step.

Thiamine biosynthesis, prokaryotes, AIR (+ DXP/tyrosine) => TMP/TPP (module M00127, partly present)
(1) Sulfur-carrier protein => Adenylyl-[sulfur-carrier protein]. Reaction R07459. No gene is listed for this step.
(2) Adenylyl-[sulfur-carrier protein] => Thiocarboxy-[sulfur-carrier protein]. Reaction R07461. No gene is listed for this step.
(3) New starting compound: L-Tyrosine => Iminoglycine. L-Tyrosine + S-Adenosyl-L-methionine + Reduced acceptor <=> Iminoglycine + 4-Cresol + 5'-Deoxyadenosine + L-Methionine + Acceptor (R10246, EC 4.1.99.19). Catalysed by 2-iminoacetate synthase: Cag_1268.
(4) 1-Deoxy-D-xylulose 5-phosphate + Iminoglycine + Thiocarboxy-[sulfur-carrier protein] => 2-[(2R,5Z)-2-Carboxy-4-methylthiazol-5(2H)-ylidene]ethyl phosphate. 1-Deoxy-D-xylulose 5-phosphate + Iminoglycine + Thiocarboxy-[sulfur-carrier protein] <=> 2-[(2R,5Z)-2-Carboxy-4-methylthiazol-5(2H)-ylidene]ethyl phosphate + Sulfur-carrier protein + 2 H2O (R10247, EC 2.8.1.10). Catalysed by thiazole synthase: Cag_1267.
(5) 2-[(2R,5Z)-2-Carboxy-4-methylthiazol-5(2H)-ylidene]ethyl phosphate => 2-(2-Carboxy-4-methylthiazol-5-yl)ethyl phosphate. Reaction R09977. No gene is listed for this step.
(6) New starting compound: Aminoimidazole ribotide => 4-Amino-2-methyl-5-(phosphooxymethyl)pyrimidine. Aminoimidazole ribotide + S-Adenosyl-L-methionine <=> 4-Amino-2-methyl-5-(phosphooxymethyl)pyrimidine + 5'-Deoxyadenosine + L-Methionine + Formate + CO (R03472, EC 4.1.99.17). Catalysed by phosphomethylpyrimidine synthase: Cag_0382.
(7) 4-Amino-2-methyl-5-(phosphooxymethyl)pyrimidine => 4-Amino-5-hydroxymethyl-2-methylpyrimidine diphosphate. ATP + 4-Amino-2-methyl-5-(phosphooxymethyl)pyrimidine <=> ADP + 4-Amino-5-hydroxymethyl-2-methylpyrimidine diphosphate (R04509, EC 2.7.4.7). Catalysed by hydroxymethylpyrimidine/phosphomethylpyrimidine kinase: Cag_0817.
(8) 4-Amino-5-hydroxymethyl-2-methylpyrimidine diphosphate + 2-(2-Carboxy-4-methylthiazol-5-yl)ethyl phosphate => Thiamin monophosphate. 4-Amino-5-hydroxymethyl-2-methylpyrimidine diphosphate + 2-(2-Carboxy-4-methylthiazol-5-yl)ethyl phosphate <=> Thiamin monophosphate + Diphosphate + CO2 (R10712, EC 2.5.1.3). Catalysed by thiamine-phosphate pyrophosphorylase: Cag_0815, Cag_0816.
(9) Thiamin monophosphate => Thiamin diphosphate. ATP + Thiamin monophosphate <=> ADP + Thiamin diphosphate (R00617, EC 2.7.4.16). Catalysed by thiamine-monophosphate kinase: Cag_1213.

De novo pyrimidine biosynthesis, glutamine (+ PRPP) => UMP (module M00051, partly present)
(1) L-Glutamine => Carbamoyl phosphate. 2 ATP + L-Glutamine + HCO3- + H2O <=> 2 ADP + Orthophosphate + L-Glutamate + Carbamoyl phosphate (R00575, EC 6.3.5.5). Catalysed by carbamoyl-phosphate synthase large subunit: Cag_0173, Cag_1787; carbamoyl-phosphate synthase small subunit: Cag_0107.
(2) Carbamoyl phosphate => N-Carbamoyl-L-aspartate. Carbamoyl phosphate + L-Aspartate <=> Orthophosphate + N-Carbamoyl-L-aspartate (R01397, EC 2.1.3.2). Catalysed by aspartate carbamoyltransferase catalytic subunit: Cag_1334.
(3) N-Carbamoyl-L-aspartate => (S)-Dihydroorotate. (S)-Dihydroorotate + H2O <=> N-Carbamoyl-L-aspartate (R01993, EC 3.5.2.3). Catalysed by dihydroorotase: Cag_0898.
(4) (S)-Dihydroorotate => Orotate. (S)-Dihydroorotate + NAD+ <=> Orotate + H+ + NADH (R01869, EC 1.3.1.14). Catalysed by dihydroorotate dehydrogenase electron transfer subunit: Cag_0222; dihydroorotate dehydrogenase (NAD+) catalytic subunit: Cag_1783.
(5) Orotate + 5-Phospho-alpha-D-ribose 1-diphosphate => Orotidine 5'-phosphate. Orotidine 5'-phosphate + Diphosphate <=> Orotate + 5-Phospho-alpha-D-ribose 1-diphosphate (R01870, EC 2.4.2.10). Catalysed by orotate phosphoribosyltransferase: Cag_0017.
(6) Orotidine 5'-phosphate => UMP. Orotidine 5'-phosphate <=> UMP + CO2 (R00965, EC 4.1.1.23). Catalysed by orotidine-5'-phosphate decarboxylase: Cag_0006.

Pantothenate biosynthesis, valine/L-aspartate => pantothenate (module M00119, partly present)
(1) L-Valine <=> 3-Methyl-2-oxobutanoic acid. L-Valine + 2-Oxoglutarate <=> 3-Methyl-2-oxobutanoic acid + L-Glutamate (R01214, EC 2.6.1.42). Catalysed by branched-chain amino acid aminotransferase: Cag_1779.
(2) 3-Methyl-2-oxobutanoic acid => 2-Dehydropantoate. 5,10-Methylenetetrahydrofolate + 3-Methyl-2-oxobutanoic acid + H2O <=> Tetrahydrofolate + 2-Dehydropantoate (R01226, EC 2.1.2.11). Catalysed by 3-methyl-2-oxobutanoate hydroxymethyltransferase: Cag_0907.
(3) 2-Dehydropantoate => (R)-Pantoate. Reaction R02472. No gene is listed for this step.
(4) New starting compound: L-Aspartate => beta-Alanine. L-Aspartate <=> beta-Alanine + CO2 (R00489, EC 4.1.1.11). Catalysed by aspartate 1-decarboxylase: Cag_1450.
(5) (R)-Pantoate + beta-Alanine => Pantothenate. ATP + (R)-Pantoate + beta-Alanine <=> AMP + Diphosphate + Pantothenate (R02473, EC 6.3.2.1). Catalysed by pantoate--beta-alanine ligase: Cag_1707.

C1-unit interconversion, prokaryotes (module M00140, partly present)
(1) Tetrahydrofolate => 5,10-Methylenetetrahydrofolate. 5,10-Methylenetetrahydrofolate + Glycine + H2O <=> Tetrahydrofolate + L-Serine (R00945, EC 2.1.2.1). Catalysed by glycine hydroxymethyltransferase: Cag_1789.
(2) 5,10-Methylenetetrahydrofolate <=> 5,10-Methenyltetrahydrofolate. 5,10-Methylenetetrahydrofolate + NADP+ <=> 5,10-Methenyltetrahydrofolate + NADPH (R01220, EC 1.5.1.5). Catalysed by methylenetetrahydrofolate dehydrogenase (NADP+) / methenyltetrahydrofolate cyclohydrolase: Cag_0779.
(3) 5,10-Methenyltetrahydrofolate <=> 10-Formyltetrahydrofolate. 5,10-Methenyltetrahydrofolate + H2O <=> 10-Formyltetrahydrofolate + H+ (R01655, EC 3.5.4.9). Catalysed by methylenetetrahydrofolate dehydrogenase (NADP+) / methenyltetrahydrofolate cyclohydrolase: Cag_0779.
(4) 10-Formyltetrahydrofolate => Tetrahydrofolate. Reaction R00943. No gene is listed for this step.

Lipoic acid biosynthesis, plants and bacteria, octanoyl-ACP => dihydrolipoyl-E2/H (module M00881, partly present)
(1) Octanoyl-[acp] => [Lipoyl-carrier protein E2]-N6-octanoyl-L-lysine. Reaction R12427. No gene is listed for this step.
(2) [Lipoyl-carrier protein E2]-N6-octanoyl-L-lysine => Enzyme N6-(dihydrolipoyl)lysine. [Lipoyl-carrier protein E2]-N6-octanoyl-L-lysine + [Fe-S] cluster scaffold protein carrying a [4Fe-4S]2+ cluster + 2 S-Adenosyl-L-methionine + 2 Reduced [2Fe-2S] ferredoxin + 8 H+ <=> Enzyme N6-(dihydrolipoyl)lysine + [Fe-S] cluster scaffold protein + 2 Hydrogen sulfide + 4 Fe2+ + 2 L-Methionine + 2 5'-Deoxyadenosine + 2 Oxidized [2Fe-2S] ferredoxin (R12423, EC 2.8.1.8). Catalysed by lipoyl synthase: Cag_1068.
(3) From the substrate of step 1: Octanoyl-[acp] => [Glycine cleavage system H]-N6-octanoyl-L-lysine. Reaction R12428. No gene is listed for this step.
(4) [Glycine cleavage system H]-N6-octanoyl-L-lysine => Dihydrolipoylprotein. [Glycine cleavage system H]-N6-octanoyl-L-lysine + [Fe-S] cluster scaffold protein carrying a [4Fe-4S]2+ cluster + 2 S-Adenosyl-L-methionine + 2 Reduced [2Fe-2S] ferredoxin + 8 H+ <=> Dihydrolipoylprotein + [Fe-S] cluster scaffold protein + 2 Hydrogen sulfide + 4 Fe2+ + 2 L-Methionine + 2 5'-Deoxyadenosine + 2 Oxidized [2Fe-2S] ferredoxin (R12424, EC 2.8.1.8). Catalysed by lipoyl synthase: Cag_1068.

Further reactions
* Cobyrinate => Cob(II)yrinate a,c diamide. Cobyrinate + 2 L-Glutamine + 2 ATP + 2 H2O <=> Cob(II)yrinate a,c diamide + 2 L-Glutamate + 2 ADP + 2 Orthophosphate (R05815, EC 6.3.5.11). Catalysed by cobyrinic acid a,c-diamide synthase: Cag_1429, Cag_1958.
* Hydrogenobyrinate => Hydrogenobyrinate a,c diamide. Hydrogenobyrinate + 2 L-Glutamine + 2 ATP + 2 H2O <=> Hydrogenobyrinate a,c diamide + 2 Orthophosphate + 2 L-Glutamate + 2 ADP (R05224, EC 6.3.5.9). Catalysed by cobyrinic acid a,c-diamide synthase: Cag_1429, Cag_1958.
* 2-Methoxy-6-all-trans-polyprenyl-1,4-benzoquinol => 5-Methoxy-2-methyl-3-(all-trans-polyprenyl)benzene-1,4-diol. S-Adenosyl-L-methionine + 2-Methoxy-6-all-trans-polyprenyl-1,4-benzoquinol <=> S-Adenosyl-L-homocysteine + 5-Methoxy-2-methyl-3-(all-trans-polyprenyl)benzene-1,4-diol (R09737, EC 2.1.1.201). Catalysed by demethylmenaquinone methyltransferase / 2-methoxy-6-polyprenyl-1,4-benzoquinol methylase: Cag_0560.
* Coproporphyrinogen III => Coproporphyrin III. Coproporphyrinogen III + 3 Oxygen <=> Coproporphyrin III + 3 Hydrogen peroxide (R04178, EC 1.3.3.15). Catalysed by protoporphyrinogen/coproporphyrinogen III oxidase: Cag_0248.
* D-Mannose 1-phosphate => GDP-mannose. GTP + D-Mannose 1-phosphate <=> Diphosphate + GDP-mannose (R00885, EC 2.7.7.13). Catalysed by mannose-1-phosphate guanylyltransferase: Cag_0193.
* 7,8-Dihydroneopterin => 6-(Hydroxymethyl)-7,8-dihydropterin. 7,8-Dihydroneopterin <=> Glycolaldehyde + 6-(Hydroxymethyl)-7,8-dihydropterin (R03504, EC 4.1.2.25). Catalysed by 7,8-dihydroneopterin aldolase/epimerase/oxygenase: Cag_0233.
* 6-(Hydroxymethyl)-7,8-dihydropterin => Dihydropteroate. 6-(Hydroxymethyl)-7,8-dihydropterin + 4-Aminobenzoate <=> Dihydropteroate + H2O (R03066, EC 2.5.1.15). Catalysed by dihydropteroate synthase: Cag_0420.
* 6-Hydroxymethyl-7,8-dihydropterin diphosphate => Dihydropteroate. 6-Hydroxymethyl-7,8-dihydropterin diphosphate + 4-Aminobenzoate <=> Diphosphate + Dihydropteroate (R03067, EC 2.5.1.15). Catalysed by dihydropteroate synthase: Cag_0420.
* Dihydropteroate => Dihydrofolate. ATP + Dihydropteroate + L-Glutamate <=> ADP + Orthophosphate + Dihydrofolate (R02237, EC 6.3.2.12, 6.3.2.17). Catalysed by dihydrofolate synthase / folylpolyglutamate synthase: Cag_0458.
* UDP-glucose => UDP-glucuronate. UDP-glucose + H2O + 2 NAD+ <=> UDP-glucuronate + 2 NADH + 2 H+ (R00286, EC 1.1.1.22). Catalysed by UDPglucose 6-dehydrogenase: Cag_0821.
* O-Phospho-4-hydroxy-L-threonine => 2-Amino-3-oxo-4-phosphonooxybutyrate. O-Phospho-4-hydroxy-L-threonine + NAD+ <=> 2-Amino-3-oxo-4-phosphonooxybutyrate + NADH + H+ (R05681, EC 1.1.1.262). Catalysed by 4-hydroxythreonine-4-phosphate dehydrogenase: Cag_1208.
* 2-Amino-3-oxo-4-phosphonooxybutyrate => 3-Amino-2-oxopropyl phosphate. 2-Amino-3-oxo-4-phosphonooxybutyrate <=> 3-Amino-2-oxopropyl phosphate + CO2 (R07406, EC 1.1.1.262). Catalysed by 4-hydroxythreonine-4-phosphate dehydrogenase: Cag_1208.
* 3-Amino-2-oxopropyl phosphate => Pyridoxine phosphate. 3-Amino-2-oxopropyl phosphate + 1-Deoxy-D-xylulose 5-phosphate <=> Pyridoxine phosphate + Orthophosphate + 2 H2O (R05838, EC 2.6.99.2). Catalysed by pyridoxine 5-phosphate synthase: Cag_0484.
* Thiamin monophosphate => Thiamine. Thiamin monophosphate + H2O <=> Thiamine + Orthophosphate (R02135, EC 3.1.3.1). Catalysed by alkaline phosphatase: Cag_0787.
* GTP => (8S)-3',8-Cyclo-7,8-dihydroguanosine 5'-triphosphate. GTP + S-Adenosyl-L-methionine + Reduced acceptor <=> (8S)-3',8-Cyclo-7,8-dihydroguanosine 5'-triphosphate + 5'-Deoxyadenosine + L-Methionine + Acceptor (R09394, EC 4.1.99.22). Catalysed by GTP 3',8-cyclase: Cag_1941.
* (8S)-3',8-Cyclo-7,8-dihydroguanosine 5'-triphosphate => Precursor Z. (8S)-3',8-Cyclo-7,8-dihydroguanosine 5'-triphosphate + H2O <=> Precursor Z + Diphosphate (R11372, EC 4.6.1.17). Catalysed by cyclic pyranopterin monophosphate synthase: Cag_1065.
* Adenylated molybdopterin => Molybdoenzyme molybdenum cofactor. Adenylated molybdopterin + Molybdate <=> Molybdoenzyme molybdenum cofactor + AMP + H2O (R09735, EC 2.10.1.1). Catalysed by molybdopterin molybdotransferase: Cag_1064.
* 3-Aminopropanal => beta-Alanine. 3-Aminopropanal + NAD+ + H2O <=> beta-Alanine + NADH + H+ (R00904, EC 1.2.1.3). Catalysed by aldehyde dehydrogenase (NAD+): Cag_1754.
* 8-Amino-7-(carboxyamino)nonanoate => Dethiobiotin. 8-Amino-7-(carboxyamino)nonanoate + ATP <=> Dethiobiotin + ADP + Orthophosphate (R12934, EC 6.3.3.3). Catalysed by dethiobiotin synthetase: Cag_0082.
* 7,8-Dihydroneopterin 3'-triphosphate => 7,8-Dihydroneopterin. 7,8-Dihydroneopterin 3'-triphosphate + 3 H2O <=> 7,8-Dihydroneopterin + 3 Orthophosphate (R04620, EC 3.1.3.1). Catalysed by alkaline phosphatase: Cag_0787.
* Chorismate => 4-Amino-4-deoxychorismate. Chorismate + L-Glutamine <=> 4-Amino-4-deoxychorismate + L-Glutamate (R01716, EC 2.6.1.85). Catalysed by para-aminobenzoate synthetase / 4-amino-4-deoxychorismate lyase: Cag_0422.
* 4-Amino-4-deoxychorismate => 4-Aminobenzoate. 4-Amino-4-deoxychorismate <=> 4-Aminobenzoate + Pyruvate (R05553, EC 4.1.3.38). Catalysed by para-aminobenzoate synthetase / 4-amino-4-deoxychorismate lyase: Cag_0422.
* GTP => 7,8-Dihydroneopterin 3'-triphosphate. GTP + H2O <=> 7,8-Dihydroneopterin 3'-triphosphate + Formate (R00424, EC 3.5.4.16). Catalysed by GTP cyclohydrolase IA: Cag_0372.
* 7,8-Dihydroneopterin 3'-triphosphate => 6-Pyruvoyltetrahydropterin. 7,8-Dihydroneopterin 3'-triphosphate <=> 6-Pyruvoyltetrahydropterin + Triphosphate (R04286, EC 4.2.3.12). Catalysed by 6-pyruvoyltetrahydropterin/6-carboxytetrahydropterin synthase: Cag_0373, Cag_0421.
* 6-Pyruvoyltetrahydropterin => L-threo-Tetrahydrobiopterin. L-threo-Tetrahydrobiopterin + 2 NADP+ <=> 6-Pyruvoyltetrahydropterin + 2 NADPH + 2 H+ (R09990, EC 1.1.1.325). Catalysed by sepiapterin reductase: Cag_0693.
* 4-Methyl-5-(2-phosphooxyethyl)thiazole + 4-Amino-5-hydroxymethyl-2-methylpyrimidine diphosphate => Thiamin monophosphate. 4-Amino-5-hydroxymethyl-2-methylpyrimidine diphosphate + 4-Methyl-5-(2-phosphooxyethyl)thiazole <=> Diphosphate + Thiamin monophosphate (R03223, EC 2.5.1.3). Catalysed by thiamine-phosphate pyrophosphorylase: Cag_0815, Cag_0816.
* NAD+ => NADP+. ATP + NAD+ <=> ADP + NADP+ (R00104, EC 2.7.1.23). Catalysed by NAD+ kinase: Cag_0019.
* Tetrahydrofolate <=> THF-L-glutamate. ATP + Tetrahydrofolate + L-Glutamate <=> ADP + Orthophosphate + THF-L-glutamate (R00942, EC 6.3.2.17). Catalysed by dihydrofolate synthase / folylpolyglutamate synthase: Cag_0458.
* UDP-glucuronate <=> UDP-D-galacturonate (R01385, EC 5.1.3.6). Catalysed by UDP-glucuronate 4-epimerase: Cag_1182.
* 4-Amino-5-hydroxymethyl-2-methylpyrimidine => 4-Amino-2-methyl-5-(phosphooxymethyl)pyrimidine. ATP + 4-Amino-5-hydroxymethyl-2-methylpyrimidine <=> ADP + 4-Amino-2-methyl-5-(phosphooxymethyl)pyrimidine (R03471, EC 2.7.1.49). Catalysed by hydroxymethylpyrimidine/phosphomethylpyrimidine kinase: Cag_0817.
* Enzyme N6-(dihydrolipoyl)lysine <=> Enzyme N6-(lipoyl)lysine. Enzyme N6-(dihydrolipoyl)lysine + NAD+ <=> Enzyme N6-(lipoyl)lysine + NADH + H+ (R07618, EC 1.8.1.4). Catalysed by dihydrolipoyl dehydrogenase: Cag_1276.
* L-Methionine => S-Adenosyl-L-methionine. Orthophosphate + Diphosphate + S-Adenosyl-L-methionine <=> ATP + L-Methionine + H2O (R00177, EC 2.5.1.6). Catalysed by S-adenosylmethionine synthetase: Cag_1547.
* Cob(I)alamin => Cobamide coenzyme. ATP + Cob(I)alamin <=> Triphosphate + Cobamide coenzyme (R01492, EC 2.5.1.17). Catalysed by cob(I)alamin adenosyltransferase: Cag_0753.
* Biopterin => Tetrahydrobiopterin. Tetrahydrobiopterin + 2 NADP+ <=> Biopterin + 2 NADPH + 2 H+ (R01812, EC 1.5.1.33). Catalysed by pteridine reductase: Cag_0259.
* L-Cysteine => [Enzyme]-S-sulfanylcysteine. [Enzyme]-cysteine + L-Cysteine <=> [Enzyme]-S-sulfanylcysteine + L-Alanine (R07460, EC 2.8.1.7). Catalysed by cysteine desulfurase: Cag_0206.
* Reduced FMN => Dimethylbenzimidazole. Reduced FMN + Oxygen <=> Dimethylbenzimidazole + D-Erythrose 4-phosphate + H2O (R09083, EC 1.13.11.79). Catalysed by 5,6-dimethylbenzimidazole synthase: Cag_1013.
* Octanoic acid => [Lipoyl-carrier protein E2]-N6-octanoyl-L-lysine. ATP + Octanoic acid + Lipoyl-carrier protein E2 <=> [Lipoyl-carrier protein E2]-N6-octanoyl-L-lysine + AMP + Diphosphate (R12429, EC 6.3.1.20). Catalysed by lipoate---protein ligase: Cag_0906.
* Biopterin => 7,8-Dihydrobiopterin. 7,8-Dihydrobiopterin + NADP+ <=> Biopterin + NADPH + H+ (R12644, EC 1.5.1.33). Catalysed by pteridine reductase: Cag_0259.
* 7,8-Dihydrobiopterin => Tetrahydrobiopterin. Tetrahydrobiopterin + NADP+ <=> 7,8-Dihydrobiopterin + NADPH + H+ (R11765, EC 1.5.1.33). Catalysed by pteridine reductase: Cag_0259.
* THF-polyglutamate <=> THF-polyglutamate. ATP + THF-polyglutamate(n) + L-Glutamate <=> ADP + Orthophosphate + THF-polyglutamate(n+1) (R04241, EC 6.3.2.17). Catalysed by dihydrofolate synthase / folylpolyglutamate synthase: Cag_0458.

Other genes on the map
* Cag_0230: 7,8-Dihydro-6-hydroxymethylpterin-pyrophosphokinase, HPPK [K00950; EC 2.7.6.3]

Modules complete in this genome
* Adenine ribonucleotide biosynthesis, IMP => ADP,ATP (M00049)
* Pyrimidine ribonucleotide biosynthesis, UMP => UDP/UTP,CDP/CTP (M00052)
* NAD biosynthesis, aspartate => quinolinate => NAD (M00115)
* Menaquinone biosynthesis, chorismate (+ polyprenyl-PP) => menaquinol (M00116)
* Coenzyme A biosynthesis, pantothenate => CoA (M00120)
* Biotin biosynthesis, pimeloyl-ACP/CoA => biotin (M00123)
* L-threo-Tetrahydrobiopterin biosynthesis, GTP => L-threo-BH4 (M00843)
